# Cardiolipin Biosynthesis CL(10:0/a-13:0/24:0/25:0) (SMP0179334, PW181026)

Organism: Homo sapiens
Category: Metabolite Pathway / Metabolic

## Description
Cardiolipin (CL) is an important component of the inner mitochondrial membrane where it constitutes about 20% of the total lipid composition. It is essential for the optimal function of numerous enzymes that are involved in mitochondrial energy metabolism (Wikipedia). Cardiolipin biosynthesis occurs mainly in the mitochondria, but there also exists an alternative synthesis route for CDP-diacylglycerol that takes place in the endoplasmic reticulum. This second route may supplement this pathway. All membrane-localized enzymes are coloured dark green in the image. First, dihydroxyacetone phosphate (or glycerone phosphate) from glycolysis is used by the cytosolic enzyme glycerol-3-phosphate dehydrogenase [NAD(+)] to synthesize sn-glycerol 3-phosphate. Second, the mitochondrial outer membrane enzyme glycerol-3-phosphate acyltransferase esterifies an acyl-group to the sn-1 position of sn-glycerol 3-phosphate to form 1-acyl-sn-glycerol 3-phosphate (lysophosphatidic acid or LPA). Third, the enzyme 1-acyl-sn-glycerol-3-phosphate acyltransferase converts LPA into phosphatidic acid (PA or 1,2-diacyl-sn-glycerol 3-phosphate) by esterifying an acyl-group to the sn-2 position of the glycerol backbone. PA is then transferred to the inner mitochondrial membrane to continue cardiolipin synthesis. Fourth, magnesium-dependent phosphatidate cytidylyltransferase catalyzes the conversion of PA into CDP-diacylglycerol. Fifth, CDP-diacylglycerol--glycerol-3-phosphate 3-phosphatidyltransferase synthesizes phosphatidylglycerophosphate (PGP). Sixth, phosphatidylglycerophosphatase and protein-tyrosine phosphatase dephosphorylates PGP to form phosphatidylglycerol (PG). Last, cardiolipin synthase catalyzes the synthesis of cardiolipin by transferring a phosphatidyl group from a second CDP-diacylglycerol to PG. It requires a divalent metal cation cofactor.

## References
PMID 16678169, PMID 21173190, PMID 22409430, PMID 18238778, PMID 24549054, PMID 7772607, PMID 14702039, PMID 17974005